Cardiolipin Biosynthesis CL(i-13:0/i-24:0/a-15:0/18:2(9Z,11Z)) (SMP0060538, PW061488)

Organism: Homo sapiens
Category: Disease

Reactions:
1. NADH + Dihydroxyacetone phosphate + Hydrogen Ion => NAD + Glycerol 3-phosphate; catalysed by Glycerol-3-phosphate dehydrogenase [NAD(+)], cytoplasmic (GPD1)
2. Isotridecanoyl-CoA + Glycerol 3-phosphate => Coenzyme A + LPA(i-13:0/0:0); catalysed by Glycerol-3-phosphate acyltransferase 1, mitochondrial (GPAM)
3. Isotetracosanoyl-CoA + LPA(i-13:0/0:0) => Coenzyme A + PA(i-13:0/i-24:0); catalysed by 1-acyl-sn-glycerol-3-phosphate acyltransferase epsilon (AGPAT5)
4. Cytidine triphosphate + PA(i-13:0/i-24:0) => CDP-DG(i-13:0/i-24:0) + Pyrophosphate; catalysed by Phosphatidate cytidylyltransferase 2 (CDS2); EC 2.7.7.41
5. CDP-DG(i-13:0/i-24:0) + Glycerol 3-phosphate => Cytidine monophosphate + PGP(i-13:0/i-24:0); catalysed by CDP-diacylglycerol--glycerol-3-phosphate 3-phosphatidyltransferase, mitochondrial (PGS1); EC 2.7.8.5
6. Water + PGP(i-13:0/i-24:0) => PG(i-13:0/i-24:0) + Phosphate; catalysed by Phosphatidylglycerophosphatase and protein-tyrosine phosphatase 1 (PTPMT1)
7. CDP-DG(a-15:0/18:2(9Z,11Z)) + PG(i-13:0/i-24:0) => Cytidine monophosphate + CL(i-13:0/i-24:0/a-15:0/18:2(9Z,11Z)); catalysed by Cardiolipin synthase (CRLS1)

Linked pathways:
Glycolysis via Dihydroxyacetone phosphate

Proteins:
Phosphatidate cytidylyltransferase 2 (CDS2, O95674); Cardiolipin synthase (CRLS1, Q9UJA2); CDP-diacylglycerol--glycerol-3-phosphate 3-phosphatidyltransferase, mitochondrial (PGS1, Q32NB8); Glycerol-3-phosphate acyltransferase 1, mitochondrial (GPAM, Q9HCL2); Glycerol-3-phosphate dehydrogenase [NAD(+)], cytoplasmic (GPD1, P21695); Phosphatidylglycerophosphatase and protein-tyrosine phosphatase 1 (PTPMT1, Q8WUK0); 1-acyl-sn-glycerol-3-phosphate acyltransferase epsilon (AGPAT5, Q9NUQ2)

Metabolites:
CDP-DG(a-15:0/18:2(9Z,11Z)); CDP-DG(i-13:0/i-24:0); CL(i-13:0/i-24:0/a-15:0/18:2(9Z,11Z)); Coenzyme A; Cytidine monophosphate; Cytidine triphosphate; Dihydroxyacetone phosphate; Glycerol 3-phosphate; Hydrogen Ion; Isotetracosanoyl-CoA; Isotridecanoyl-CoA; LPA(i-13:0/0:0); NAD; NADH; PA(i-13:0/i-24:0); PG(i-13:0/i-24:0); PGP(i-13:0/i-24:0); Phosphate; Pyrophosphate; Water

Summary:
Cardiolipin (CL) is an important component of the inner mitochondrial membrane where it constitutes about 20% of the total lipid composition. It is essential for the optimal function of numerous enzymes that are involved in mitochondrial energy metabolism. (Wikipedia) Cardiolipin biosynthesis occurs mainly in the mitochondria, but there also exists an alternative synthesis route for CDP-diacylglycerol that takes place in the endoplasmic reticulum. This second route may supplement this pathway. All membrane-localized enzymes are coloured dark green in the image. First, dihydroxyacetone phosphate (or glycerone phosphate) from glycolysis is used by the cytosolic enzyme glycerol-3-phosphate dehydrogenase [NAD(+)] to synthesize sn-glycerol 3-phosphate. Second, the mitochondrial outer membrane enzyme glycerol-3-phosphate acyltransferase esterifies an acyl-group to the sn-1 position of sn-glycerol 3-phosphate to form 1-acyl-sn-glycerol 3-phosphate (lysophosphatidic acid or LPA). Third, the enzyme 1-acyl-sn-glycerol-3-phosphate acyltransferase converts LPA into phosphatidic acid (PA or 1,2-diacyl-sn-glycerol 3-phosphate) by esterifying an acyl-group to the sn-2 position of the glycerol backbone. PA is then transferred to the inner mitochondrial membrane to continue cardiolipin synthesis. Fourth, magnesium-dependent phosphatidate cytidylyltransferase catalyzes the conversion of PA into CDP-diacylglycerol. Fifth, CDP-diacylglycerol--glycerol-3-phosphate 3-phosphatidyltransferase synthesizes phosphatidylglycerophosphate (PGP). Sixth, phosphatidylglycerophosphatase and protein-tyrosine phosphatase dephosphorylates PGP to form phosphatidylglycerol (PG). Last, cardiolipin synthase catalyzes the synthesis of cardiolipin by transferring a phosphatidyl group from a second CDP-diacylglycerol to PG. It requires a divalent metal cation cofactor. Newly synthesized cardiolipins undergo remodeling, a process carried out by the enzyme tafazzin. A mutated tafazzin gene disrupts this post-synthetic remodeling and causes Barth syndrome (BTHS), an X-linked human disease (PMID: 16973164). BTHS patients seem to lack acyl specificity and consequently, many potential cardiolipin species can exist (PMID: 16226238).

References:
PMID 16678169, PMID 21173190, PMID 22409430, PMID 18238778, PMID 16460752, PMID 24549054, PMID 7772607, PMID 14702039, PMID 17974005